One subsystem of Path2Models BMID000000140312, a genome-scale metabolic model of Brachyspira hyodysenteriae (strain ATCC 49526 / WA1): 2 reactions and 1 gene.
The model assigns no subsystems; reactions are grouped by the KEGG pathway of their KEGG reaction, so a group may be only a fragment of its pathway. Arrows are two-way because the pipeline did not curate directions.

- 2 Farnesyl diphosphate ⇌ diphosphate(3-) + presqualene diphosphate in the intracellular. farnesyl-diphosphate:farnesyl-diphosphate farnesyltransferase (EC 2.5.1.-, 2.5.1.103, 2.5.1.21, 2.5.1.96), encoded by BHWA1_01292.
- H(+) + presqualene diphosphate + NADPH ⇌ diphosphate(3-) + squalene + NADP(+) in the intracellular. presqualene-diphosphate diphosphate-lyase (reducing, squalene-forming) (EC 1.3.1.-, 1.3.1.96, 2.5.1.21), encoded by BHWA1_01292.

Subsystem: Steroid biosynthesis